Pyruvate metabolism in Lactobacillus agilis DSM 20509
Subsystem of AGORA2 Lactobacillus agilis DSM 20509, a genome-scale metabolic model of Lactobacillus agilis DSM 20509, version 2.01. It holds 13 reactions and 20 genes.
Reactions are grouped by the subsystem they have in other AGORA2 strains.

1. acetaldehyde dehydrogenase (acetylating), EC 1.2.1.10
   Acetaldehyde + CoA + NAD+ <=> Acetyl-CoA + H+ + NADH  (cytoplasm)
   Genes: FC14_RS00085

2. Acetyl-CoA:carbon-dioxide ligase (ADP-forming), EC 6.4.1.2
   Acetyl-CoA + Carboxybiotin-carboxyl-carrier protein => Holocarboxylase (biotin covalent bound to Lys residue of apoC) + Malonyl-CoA  (cytoplasm)
   Genes: FC14_RS07385 and FC14_RS07390

3. phosphotransacetylase, EC 2.3.1.8
   Acetyl-CoA + phosphate <=> Acetyl phosphate + CoA  (cytoplasm)
   Genes: FC14_RS07765

4. acetate kinase, EC 2.7.2.1
   Acetate + ATP <=> Acetyl phosphate + ADP  (cytoplasm)
   Genes: FC14_RS03905 or FC14_RS08080 or FC14_RS00355

5. alcohol dehydrogenase (glycerol), EC 1.1.1.1
   D-Glyceraldehyde + H+ + NADH <=> Glycerol + NAD+  (cytoplasm)
   Genes: FC14_RS01830 or FC14_RS00085 or FC14_RS07510

6. Dihydroxyacetone phosphotransferase, EC 2.7.1.121
   glycerone + Phosphoenolpyruvate => Dihydroxyacetone phosphate + Pyruvate  (cytoplasm)
   Genes: FC14_RS04930 or FC14_RS04930 or FC14_RS04925 or FC14_RS04920

7. D-Lactate Dehydrogenase, EC 1.1.1.28
   D-lactate + NAD+ <=> H+ + NADH + Pyruvate  (cytoplasm)
   Genes: FC14_RS06950 or FC14_RS05875

8. pyruvate formate lyase, EC 2.3.1.54
   CoA + Pyruvate => Acetyl-CoA + Formate  (cytoplasm)
   Genes: FC14_RS02225 or FC14_RS05140 or FC14_RS05135 or FC14_RS02230

9. D-Lactate dehydrogenase irreversible, EC 1.1.2.4, 1.1.2.5
   2 Ferricytochrome c + D-lactate => 2 Ferrocytochrome C + 2 H+ + Pyruvate  (cytoplasm)
   Genes: FC14_RS06950 or FC14_RS05875

10. D-lactate dehydrogenase, EC 1.1.2.4
   D-lactate + Ubiquinone-8 => Pyruvate + Ubiquinol-8  (cytoplasm)
   Genes: FC14_RS06950 or FC14_RS05875

11. L-Lactate dehydrogenase, irreversible
   2 Ferricytochrome c + L-lactate => 2 Ferrocytochrome C + 2 H+ + Pyruvate  (cytoplasm)
   Genes: FC14_RS02560 or FC14_RS00930

12. L-Lactate dehydrogenase (ubiquinone), EC 1.1.2.3
   L-lactate + Ubiquinone-8 => Pyruvate + Ubiquinol-8  (cytoplasm)
   Genes: FC14_RS00930 or FC14_RS02560

13. L-Lactate dehydrogenase (menaquinone), EC 1.1.2.3
   L-lactate + Menaquinone 8 => Menaquinol 8 + Pyruvate  (cytoplasm)
   Genes: FC14_RS02560 or FC14_RS00930

Genes: FC14_RS00085, FC14_RS07385, FC14_RS07390, FC14_RS03905, FC14_RS08080, FC14_RS00355, FC14_RS01830, FC14_RS07510, FC14_RS04930, FC14_RS04925, FC14_RS04920, FC14_RS06950, FC14_RS05875, FC14_RS02560, FC14_RS00930, FC14_RS02225, FC14_RS05140, FC14_RS05135, FC14_RS02230, FC14_RS07765